Novobiocin biosynthesis - Marinomonas sp. RS-M-Aa-14
KEGG pathway mrsm00401
Organism: Marinomonas sp. RS-M-Aa-14 (Prokaryotes > Bacteria > other Gammaproteobacteria > Marinomonas)
Projected from a reference pathway through KEGG orthologs, so not all of it need apply to this organism.
Only part of this genome's gene assignments is listed here.
Class: Metabolism > Biosynthesis of other secondary metabolites

Reactions:
* L-Tyrosine <=> 3-(4-Hydroxyphenyl)pyruvate. L-Tyrosine + 2-Oxoglutarate <=> 3-(4-Hydroxyphenyl)pyruvate + L-Glutamate (R00734, EC 2.6.1.9). Catalysed by histidinol-phosphate aminotransferase: hisC (ACJ3XJ_20500).
